Glycine, serine, alanine, and threonine metabolism in Bacillus amyloliquefaciens DSM7
Subsystem of AGORA 1.03 Bacillus amyloliquefaciens DSM7, a genome-scale metabolic model of Bacillus amyloliquefaciens DSM7. It holds 25 reactions and 31 genes.

1. aspartate kinase, irreversible (ASPKi)
   L-aspartate(1-) + ATP => 4-Phospho-L-aspartate + ADP  (cytosol)
   Genes: 692420.6.peg.1875 or 692420.6.peg.2854 or 692420.6.peg.376

2. aspartate-semialdehyde dehydrogenase (ASAD), EC 1.2.1.11
   L-Aspartate 4-semialdehyde + NADP+ + phosphate <=> 4-Phospho-L-aspartate + H+ + NADPH  (cytosol)
   Genes: 692420.6.peg.1874

3. choline dehydrogenase (CHOLD), EC 1.1.1, 1.1.1.1
   Choline + NAD+ => betaine aldehyde + H+ + NADH  (cytosol)
   Genes: g.2986.peg.1104 or g.2986.peg.3048 or g.2986.peg.3182

4. betaine-aldehyde dehydrogenase (BETALDHx), EC 1.2.1.8
   betaine aldehyde + H2O + NAD+ => glycine betaine + 2 H+ + NADH  (cytosol)
   Genes: g.2986.peg.2184

5. betaine-aldehyde dehydrogenase (BETALDHy), EC 1.2.1.8
   betaine aldehyde + H2O + NADP+ => glycine betaine + 2 H+ + NADPH  (cytosol)
   Genes: g.2986.peg.2184

6. homoserine dehydrogenase (NADH) (HSDx)
   L-homoserine + NAD+ <=> L-Aspartate 4-semialdehyde + H+ + NADH  (cytosol)
   Genes: 692420.6.peg.3260

7. homoserine dehydrogenase (NADPH) (HSDy), EC 1.1.1.3
   L-homoserine + NADP+ <=> L-Aspartate 4-semialdehyde + H+ + NADPH  (cytosol)
   Genes: 692420.6.peg.3260

8. homoserine kinase (HSK), EC 2.7.1.39
   ATP + L-homoserine => ADP + H+ + O-phosphonato-L-homoserine(2-)  (cytosol)
   Genes: 692420.6.peg.3258 or 692420.6.peg.706

9. Threonine Synthase (THRS), EC 4.2.3.1
   H2O + O-phosphonato-L-homoserine(2-) => phosphate + L-threonine  (cytosol)
   Genes: 692420.6.peg.3259

10. L-threonine dehydrogenase (THRD), EC 1.1.1.103
   NAD+ + L-threonine => L-2-amino-3-oxobutanoic acid + H+ + NADH  (cytosol)
   Genes: 692420.6.peg.1898

11. glycine C-acetyltransferase (GLYAT), EC 2.3.1.29, 2.3.1.37
   Acetyl-CoA + Glycine <=> L-2-amino-3-oxobutanoic acid + CoA  (cytosol)
   Genes: 692420.6.peg.1899

12. L-Threonine Deaminase (THRD_L), EC 4.3.1.19
   L-threonine => 2-Oxobutanoate + Ammonium  (cytosol)
   Genes: 692420.6.peg.2240

13. 3-Phospho-D-glycerateNAD+ 2-oxidoreductase (PGCDr)
   3-Phospho-D-glycerate + NAD+ <=> 3-phosphonatooxypyruvate(3-) + H+ + NADH  (cytosol)
   Genes: 692420.6.peg.2127 or 692420.6.peg.2377

14. Phosphoserine Transaminase (PSERT), EC 2.6.1.52
   3-phosphonatooxypyruvate(3-) + L-glutamate(1-) => 2-Oxoglutarate + O-Phospho-L-serine  (cytosol)
   Genes: 692420.6.peg.1178

15. Phosphoserine Phosphatase (L-Serine) (PSP_L), EC 3.1.3.3
   H2O + O-Phospho-L-serine => phosphate + L-serine  (cytosol)
   Genes: 692420.6.peg.484

16. L-Serine hydro-lyase (adding homocysteine) (CYSTS2)
   Hydrogen sulfide + L-serine => L-cysteine + H2O  (cytosol)
   Genes: g.2986.peg.1450

17. glycine hydroxymethyltransferase (GHMT2)
   L-serine + 5,6,7,8-Tetrahydrofolate => Glycine + H2O + 5,10-Methylenetetrahydrofolate  (cytosol)
   Genes: 692420.6.peg.2672 or 692420.6.peg.3795

18. glycine-cleavage complex (GCCa), EC 1.4.4.2
   Glycine + H+ + Lipoylprotein => S-Aminomethyldihydrolipoylprotein + CO2  (cytosol)
   Genes: ((g.2986.peg.1932)) or ((g.2986.peg.1785))

19. glycine cleavage complex (GCCb), EC 2.1.2.10
   S-Aminomethyldihydrolipoylprotein + 5,6,7,8-Tetrahydrofolate => Dihydrolipolprotein + 5,10-Methylenetetrahydrofolate + Ammonium  (cytosol)
   Genes: ((g.2986.peg.2841) and (g.2986.peg.1044)) or ((g.2986.peg.3893))

20. glycine-cleavage complex (GCCc), EC 1.8.1.4
   Dihydrolipolprotein + NAD+ => H+ + Lipoylprotein + NADH  (cytosol)
   Genes: ((g.2986.peg.2841)) or ((g.2986.peg.2841) and (g.2986.peg.1785) and (g.2986.peg.1932))

21. serine-pyruvate aminotransferase (SPTc), EC 2.6.1.51
   pyruvate + L-serine <=> L-alanine + 3-hydroxypyruvate  (cytosol)
   Genes: (g.2986.peg.2013) and (g.2986.peg.2013)

22. glycerate dehydrogenase (GLYD)
   H+ + 3-hydroxypyruvate + NADH <=> D-glycerate + NAD+  (cytosol)
   Genes: ((g.2986.peg.2354)) or ((g.2986.peg.2354)) or ((g.2986.peg.2354))

23. Glycerate dehydrogenase (NADP) (GLYDy)
   H+ + 3-hydroxypyruvate + NADPH <=> D-glycerate + NADP+  (cytosol)
   Genes: ((g.2986.peg.2354)) or ((g.2986.peg.2354))

24. phosphoserine phosphatase (d_Serine) (PSP_D), EC 3.1.3.3
   H2O + D-O-Phosphoserine => phosphate + D-serine  (cytosol)
   Genes: g.2986.peg.3881

25. d_Serine deaminase (SERD_D), EC 4.3.1.18
   D-serine => Ammonium + pyruvate  (cytosol)
   Genes: g.2986.peg.1307